# Aminobenzoate degradation - Salmonella enterica subsp. enterica serovar Paratyphi A ATCC9150
KEGG pathway spt00627
Organism: Salmonella enterica subsp. enterica serovar Paratyphi A ATCC9150 (Prokaryotes > Bacteria > Enterobacteria > Salmonella)
Derived from the reference map by orthology, which does not show that the pathway is active here.
Class: Metabolism > Xenobiotics biodegradation and metabolism

Reactions
- Benzoyl phosphate => Benzoate. Benzoyl phosphate + H2O <=> Benzoate + Orthophosphate (R01421, EC 3.6.1.7). Catalysed by acylphosphatase: yccX (SPA1767).
- Phenol => 4-Hydroxybenzoate. 4-Hydroxybenzoate <=> Phenol + CO2 (R01238, EC 4.1.1.61). Catalysed by vanillate/4-hydroxybenzoate decarboxylase subunit C: SPA2778; flavin prenyltransferase: ubiX (SPA0508); vanillate/4-hydroxybenzoate decarboxylase subunit D: SPA2779.
